Valine, leucine and isoleucine biosynthesis in Erysipelatoclostridium ramosum (metagenomic species pangenome msp_0153)
Subsystem of Gut microbiome atlas model msp_0153, a genome-scale metabolic model of Erysipelatoclostridium ramosum (metagenomic species pangenome msp_0153). It holds 13 reactions.
The model file names no subsystems; reactions are grouped by the subsystem or pathway that their identifiers have in BiGG, VMH, KEGG or MetaCyc, so a group may be only a fragment of its pathway.

1. rxn00735, EC 1.1.1.85
   NADH + CO2 + 2-Oxobutyrate <-> NAD + D-erythro-3-Methylmalate  (cytosol)

2. rxn02751
   H2O + Citraconate <-> D-erythro-3-Methylmalate  (cytosol)

3. L-Valine:pyruvate aminotransferase (rxn00904), EC 2.6.1.66
   Pyruvate + L-Valine <-> L-Alanine + 3-Methyl-2-oxobutanoate  (cytosol)

4. 3-Carboxy-3-hydroxy-4-methylpentanoate 3-methyl-2-oxobutanoate-lyase (rxn00902), EC 2.3.3.13, 4.1.3.12
   H2O + Acetyl-CoA + 3-Methyl-2-oxobutanoate -> CoA + H+ + 2-Isopropylmalate  (cytosol)

5. 2-Isopropylmalate hydro-lyase (rxn02789), EC 4.2.1.33
   2-Isopropylmalate <-> H2O + 2-Isopropylmaleate  (cytosol)

6. 3-Isopropylmalate hydro-lyase (rxn02811), EC 4.2.1.33
   3-Isopropylmalate <-> H2O + 2-Isopropylmaleate  (cytosol)

7. (R)-2-Methylmalate hydro-lyase (rxn02749), EC 4.2.1.35
   D-Citramalate <-> H2O + Citraconate  (cytosol)

8. 3-Isopropylmalate:NAD+ oxidoreductase (rxn03062), EC 1.1.1.85
   NAD + 3-Isopropylmalate <-> NADH + H+ + 2-isopropyl-3-oxosuccinate  (cytosol)

9. (R)-2,3-Dihydroxy-3-methylbutanoate:NADP+ oxidoreductase (rxn03068), EC 1.1.1.86
   NADPH + H+ + 2-Oxo-3-hydroxyisovalerate -> NADP + 2,3-Dihydroxy-isovalerate  (cytosol)

10. 2-aceto-2-hydroxybutanoate synthase (rxn08043), EC 4.1.3.18
   Pyruvate + H+ + 2-Oxobutyrate -> CO2 + 2-Aceto-2-hydroxybutanoate  (cytosol)

11. (S)-2-Aceto-2-hydroxybutanoate:NADP+ oxidoreductase (isomerizing) (rxn03436), EC 1.1.1.86, 5.4.99.3
   2-Aceto-2-hydroxybutanoate <-> (R)-3-Hydroxy-3-methyl-2-oxopentanoate  (cytosol)

12. (R)-2,3-Dihydroxy-3-methylpentanoate:NADP+ oxidoreductase (rxn03435), EC 1.1.1.86
   NADPH + H+ + (R)-3-Hydroxy-3-methyl-2-oxopentanoate -> NADP + 2,3-Dihydroxy-3-methylvalerate  (cytosol)

13. (R)-2,3-Dihydroxy-3-methylpentanoate hydro-lyase (rxn03437), EC 4.2.1.9
   2,3-Dihydroxy-3-methylvalerate -> H2O + 3MOP  (cytosol)